742723.0 (lanl/friendlyNets): Fatty acid biosynthesis
Organism: Lachnospiraceae bacterium 2_1_46FAA
24 reactions and 11 genes.
The model file names no subsystems; reactions are grouped by the subsystem or pathway that their identifiers have in BiGG, VMH, KEGG or MetaCyc, so a group may be only a fragment of its pathway.

reaction | equation | compartment | EC | gene rule | PMID
(3R)-3-Hydroxybutanoyl-[acyl-carrier-protein] hydro-lyase | (R)-3-Hydroxyoctanoyl-[acyl-carrier protein] ⇌ (2E)-Octenoyl-[acp] + H2O | cytosol | 2.3.1.85, 2.3.1.86, 4.2.1.58 | EGG82251.1 | -
(3R)-3-Hydroxybutanoyl-[acyl-carrier-protein] hydro-lyase | (R)-3-Hydroxybutanoyl-[acyl-carrier protein] ⇌ But-2-enoyl-[acyl-carrier protein] + H2O | cytosol | 4.2.1.58 | EGG82251.1 | -
(3R)-3-Hydroxypalmitoyl-[acyl-carrier-protein] hydro-lyase | HMA ⇌ (2E)-Tetradecenoyl-[acp] + H2O | cytosol | 2.3.1.85, 2.3.1.86, 4.2.1.59 | EGG82251.1 | -
(3R)-3-Hydroxypalmitoyl-[acyl-carrier-protein]:NADP+ oxidoreductase | R-3-hydroxypalmitoyl-acyl-carrierprotein- + NADP ⇌ 3-oxohexadecanoyl-acp + NADPH | cytosol | 1.1.1.100, 2.3.1.85, 2.3.1.86 | EGG82254.1 | -
(3R)-3-Hydroxydodecanoyl-[acyl-carrier-protein]:NADP+ oxidoreductase | D-3-Hydroxydodecanoyl-[acp] + NADP ⇌ NADPH + 3-oxododecanoyl-acp | cytosol | 1.1.1.100, 2.3.1.85, 2.3.1.86 | EGG82254.1 | -
(3R)-3-Hydroxydecanoyl-[acyl-carrier-protein]:NADP+ oxidoreductase | (R)-3-Hydroxydecanoyl-[acyl-carrier protein] + NADP ⇌ 3-oxodecanoyl-acp + NADPH + H+ | cytosol | 1.1.1.100, 2.3.1.85, 2.3.1.86 | EGG82254.1 | -
(3R)-3-Hydroxyhexanoyl-[acyl-carrier-protein]:NADP+ oxidoreductase | D-3-Hydroxyhexanoyl-[acp] + NADP ⇌ NADPH + 3-Oxohexanoyl-[acp] | cytosol | 1.1.1.100, 2.3.1.85, 2.3.1.86 | EGG82254.1 | -
(3R)-3-Hydroxybutanoyl-[acyl-carrier-protein] hydro-lyase | D-3-Hydroxyhexanoyl-[acp] ⇌ (2E)-Hexenoyl-[acp] + H2O | cytosol | 2.3.1.85, 2.3.1.86, 4.2.1.58 | EGG82251.1 | -
(3R)-3-Hydroxybutanoyl-[acyl-carrier protein]:NADP+ oxidoreductase | NADP + (R)-3-Hydroxybutanoyl-[acyl-carrier protein] ⇌ NADPH + Acetoacetyl-ACP | cytosol | 1.1.1.100, 2.3.1.85, 2.3.1.86 | EGG82254.1 | -
Palmitate:CoA ligase (AMP-forming) | ATP + CoA + Palmitate → Palmitoyl-CoA + PPi + AMP + H+ | cytosol | 6.2.1.3 | EGG81008.1 | -
(3R)-3-Hydroxytetradecanoyl-[acyl-carrier-protein]:NADP+ oxidoreductase | NADP + HMA ⇌ NADPH + 3-oxotetradecanoyl-acp | cytosol | 1.1.1.100, 2.3.1.85, 2.3.1.86 | EGG82254.1 | -
(3R)-3-Hydroxybutanoyl-[acyl-carrier-protein] hydro-lyase | D-3-Hydroxydodecanoyl-[acp] ⇌ (2E)-Dodecenoyl-[acp] + H2O | cytosol | 2.3.1.85, 2.3.1.86, 4.2.1.58 | EGG82251.1 | -
Acetyl-CoA:carbon-dioxide ligase (ADP-forming) | ATP + Acetyl-CoA + H2CO3 → ADP + Phosphate + H+ + Malonyl-CoA | cytosol | 6.4.1.2 | EGG84233.1 or EGG82249.1 or EGG84233.1 or EGG84231.1 | -
Malonyl-CoA:[acyl-carrier-protein] S-malonyltransferase | H+ + Malonyl-CoA + ACP ⇌ CoA + Malonyl-acyl-carrierprotein- | cytosol | 2.3.1.39, 2.3.1.85, 2.3.1.86 | EGG82257.1 or EGG84816.1 or EGG82255.1 | -
butyryl-[acyl-carrier protein]:malonyl-[acyl-carrier-protein] C-acyltransferase (decarboxylating) | Butyryl-ACP + Malonyl-acyl-carrierprotein- → 3-Oxohexanoyl-[acp] + CO2 + ACP | cytosol | 2.3.1.179, 2.3.1.180, 2.3.1.41 | EGG82253.1 | -
acetyl-CoA:[acyl-carrier-protein] S-acetyltransferase | Acetyl-CoA + ACP ⇌ CoA + Acetyl-ACP | cytosol | 2.3.1.179, 2.3.1.180, 2.3.1.38 | EGG82257.1 or EGG84816.1 | -
Acyl-[acyl-carrier-protein]:malonyl-[acyl-carrier-protein] C-acyltransferase (decarboxylating) | Acetyl-ACP + Malonyl-acyl-carrierprotein- → CO2 + Acetoacetyl-ACP + ACP | cytosol | 2.3.1.179, 2.3.1.180, 2.3.1.41 | EGG82253.1 | -
hexanoyl-[acyl-carrier protein]:malonyl-[acyl-carrier-protein] C-acyltransferase (decarboxylating) | Hexanoyl-ACP + H+ + Malonyl-acyl-carrierprotein- → 3-oxooctanoyl-acp + CO2 + ACP | cytosol | 2.3.1.179, 2.3.1.180, 2.3.1.41 | EGG82253.1 | -
(3R)-3-Hydroxyoctanoyl-[acyl-carrier-protein]:NADP+ oxidoreductase | NADP + (R)-3-Hydroxyoctanoyl-[acyl-carrier protein] ⇌ NADPH + H+ + 3-oxooctanoyl-acp | cytosol | 1.1.1.100, 2.3.1.85, 2.3.1.86 | EGG82254.1 | -
FabH | Acetyl-CoA + Malonyl-acyl-carrierprotein- → Acetoacetyl-ACP + CoA + CO2 | cytosol | 2.3.1.180 | EGG82258.1 | -
Decanoyl-[acyl-carrier protein]:malonyl-[acyl-carrier-protein] C-acyltransferase (decarboxylating) | Decanoyl-ACP + Malonyl-acyl-carrierprotein- → 3-oxododecanoyl-acp + CO2 + ACP | cytosol | 2.3.1.179, 2.3.1.180, 2.3.1.41 | EGG82253.1 | -
dodecanoyl-[acyl-carrier-protein]:malonyl-[acyl-carrier-protein] C-acyltransferase (decarboxylating) | Dodecanoyl-ACP + Malonyl-acyl-carrierprotein- → 3-oxotetradecanoyl-acp + CO2 + ACP | cytosol | 2.3.1.179, 2.3.1.180, 2.3.1.41 | EGG82253.1 | -
Tetradecanoyl-[acyl-carrier protein]:malonyl-[acyl-carrier-protein] C-acyltransferase (decarboxylating) | Myristoyl-ACP + Malonyl-acyl-carrierprotein- → CO2 + 3-oxohexadecanoyl-acp + ACP | cytosol | 2.3.1.179, 2.3.1.180, 2.3.1.41 | EGG82253.1 | -
Octanoyl-[acyl-carrier protein]:malonyl-[acyl-carrier-protein] C-acyltransferase (decarboxylating) | Octanoyl-ACP + Malonyl-acyl-carrierprotein- → CO2 + 3-oxodecanoyl-acp + ACP | cytosol | 2.3.1.179, 2.3.1.180, 2.3.1.41 | EGG82253.1 | -